A KEGG organism pathway
Organism: Synechococcus sp. NIES-970 (Prokaryotes > Bacteria > Cyanobacteriota > Picosynechococcus)
Derived from the reference map by orthology, which does not show that the pathway is active here.
Only part of this genome's gene assignments is listed here.

Reaction sequence 1
1. GDP-mannose => GDP-4-dehydro-6-deoxy-D-mannose. GDP-mannose <=> GDP-4-dehydro-6-deoxy-D-mannose + H2O (R00888, EC 4.2.1.47). Catalysed by GDPmannose 4,6-dehydratase: NIES970_17590, gmd (NIES970_23160).
2. GDP-4-dehydro-6-deoxy-D-mannose => GDP-L-fucose. GDP-L-fucose + NADP+ <=> GDP-4-dehydro-6-deoxy-D-mannose + NADPH + H+ (R05692, EC 1.1.1.271). Catalysed by GDP-L-fucose synthase: NIES970_00310.

Further reactions
- UDP-N-acetyl-alpha-D-glucosamine => UDP-2-acetamido-2,6-dideoxy-beta-L-arabino-hexos-4-ulose. UDP-N-acetyl-alpha-D-glucosamine <=> UDP-2-acetamido-2,6-dideoxy-beta-L-arabino-hexos-4-ulose + H2O (R09697, EC 4.2.1.115). Catalysed by UDP-N-acetylglucosamine 4,6-dehydratase: NIES970_27310.
- UDP-glucose => UDP-glucuronate. UDP-glucose + H2O + 2 NAD+ <=> UDP-glucuronate + 2 NADH + 2 H+ (R00286, EC 1.1.1.22). Catalysed by UDPglucose 6-dehydrogenase: NIES970_23710.
- D-glycero-beta-D-manno-Heptose 1,7-bisphosphate => D-glycero-beta-D-manno-Heptose 1-phosphate. D-glycero-beta-D-manno-Heptose 1,7-bisphosphate + H2O <=> D-glycero-beta-D-manno-Heptose 1-phosphate + Orthophosphate (R05647, EC 3.1.3.82). Catalysed by D-glycero-D-manno-heptose 1,7-bisphosphate phosphatase: NIES970_20820.
- D-glycero-alpha-D-manno-Heptose 1,7-bisphosphate => D-glycero-alpha-D-manno-Heptose 1-phosphate. D-glycero-alpha-D-manno-Heptose 1,7-bisphosphate + H2O <=> D-glycero-alpha-D-manno-Heptose 1-phosphate + Orthophosphate (R09771, EC 3.1.3.83). Catalysed by D-glycero-D-manno-heptose 1,7-bisphosphate phosphatase: NIES970_20820.
- UDP-N-acetyl-alpha-D-glucosamine <=> UDP-N-acetyl-D-mannosamine (R00420, EC 5.1.3.14). Catalysed by UDP-N-acetylglucosamine 2-epimerase (non-hydrolysing): NIES970_13050.
- D-Mannose 1-phosphate <=> GDP-mannose. GTP + D-Mannose 1-phosphate <=> Diphosphate + GDP-mannose (R00885, EC 2.7.7.13). Catalysed by mannose-1-phosphate guanylyltransferase: NIES970_15310; mannose-1-phosphate guanylyltransferase: NIES970_04410; mannose-1-phosphate guanylyltransferase / phosphomannomutase: NIES970_11090.
- N-Acetyl-alpha-D-glucosamine 1-phosphate => UDP-N-acetyl-alpha-D-glucosamine. UTP + N-Acetyl-alpha-D-glucosamine 1-phosphate <=> Diphosphate + UDP-N-acetyl-alpha-D-glucosamine (R00416, EC 2.7.7.23). Catalysed by bifunctional UDP-N-acetylglucosamine pyrophosphorylase / glucosamine-1-phosphate N-acetyltransferase: glmU (NIES970_05700).

The pathway described above: O-Antigen nucleotide sugar biosynthesis - Synechococcus sp. NIES-970
KEGG pathway synn00541
Class: Metabolism > Glycan biosynthesis and metabolism

Modules complete in this genome
- GDP-L-Fuc biosynthesis, GDP-Man => GDP-L-Fuc (M01016)
